Organism: Bos taurus
Category: Metabolic
Propagated by homology from PW040172

## Summary
A triglyceride (TG, triacylglycerol, TAG, or triacylglyceride) is an ester derived from glycerol and three fatty acids. Triglycerides are the main constituents of body fat in humans and other animals, as well as vegetable fat. They are also present in the blood to enable the bidirectional transference of adipose fat and blood glucose from the liver, and are a major component of human skin oils. (Wikipedia) De novo biosynthesis of triglycerides is also known as the phosphatidic acid pathway, and it is mainly associated with the liver and adipose tissue. All membrane-localized enzymes are coloured dark green in the image. First, dihydroxyacetone phosphate (or glycerone phosphate) from glycolysis is used by the cytosolic enzyme glycerol-3-phosphate dehydrogenase [NAD(+)] to synthesize sn-glycerol 3-phosphate. Second, the mitochondrial outer membrane enzyme glycerol-3-phosphate acyltransferase esterifies an acyl-group to the sn-1 position of sn-glycerol 3-phosphate to form 1-acyl-sn-glycerol 3-phosphate (lysophosphatidic acid or LPA). The next three steps are localized to the endoplasmic reticulum membrane. The enzyme 1-acyl-sn-glycerol-3-phosphate acyltransferase converts LPA into phosphatidic acid (1,2-diacyl-sn-glycerol 3-phosphate) by esterifying an acyl-group to the sn-2 position of the glycerol backbone. Next, magnesium-dependent phosphatidate phosphatase catalyzes the conversion of phosphatidic acid into diacylglycerol. Last, the enzyme diacylglycerol O-acyltransferase synthesizes triacylglycerol from diacylglycerol and a fatty acyl-CoA.

## Reactions among these elements
1. Dihydroxyacetone phosphate + NADH => Glycerol 3-phosphate + NAD; catalysed by Glycerol-3-phosphate dehydrogenase [NAD(+)], cytoplasmic (GPD1)
2. Anteisopentacosanoyl-CoA + Glycerol 3-phosphate => Coenzyme A + LysoPA(a-25:0/0:0); catalysed by Glycerol-3-phosphate acyltransferase (GNPAT)
3. LysoPA(a-25:0/0:0) + Isododecanoyl-CoA => Coenzyme A + PA(a-25:0/i-12:0); catalysed by 1-Acyl-sn-glycerol-3-phosphate acyltransferase (AGPAT1)
4. PA(a-25:0/i-12:0) + Water => DG(a-25:0/i-12:0/0:0) + Phosphate; catalysed by Phosphatidate phosphatase
5. DG(a-25:0/i-12:0/0:0) + Heneicosanoyl-CoA => TG(a-25:0/i-12:0/21:0) + Coenzyme A; catalysed by Diacylglycerol O-acyltransferase

## Proteins
Glycerol-3-phosphate dehydrogenase [NAD(+)], cytoplasmic (GPD1, Q5EA88)

## Metabolites
Anteisopentacosanoyl-CoA; Coenzyme A; DG(a-25:0/i-12:0/0:0); Dihydroxyacetone phosphate; Glycerol 3-phosphate; Heneicosanoyl-CoA; Hydrogen Ion; Isododecanoyl-CoA; LysoPA(a-25:0/0:0); NAD; NADH; PA(a-25:0/i-12:0); Phosphate; TG(a-25:0/i-12:0/21:0); Water

Pathway: De Novo Triacylglycerol Biosynthesis TG(a-25:0/i-12:0/21:0) (PW165018)